One subsystem of Path2Models BMID000000142148, a genome-scale metabolic model of Shewanella putrefaciens (strain 200): 2 reactions and 1 gene.
The model assigns no subsystems; reactions are grouped by the KEGG pathway of their KEGG reaction, so a group may be only a fragment of its pathway. Arrows are two-way because the pipeline did not curate directions.

1. retinol:NAD+ oxidoreductase, EC 1.1.1.1, 1.1.1.105
   H(+) + NADH(2-) + retinal ⇌ all-trans-retinol + NAD(+)  (intracellular)
   Genes: Sput200_1836

2. retinol: NADP+ oxidoreductase, EC 1.1.1.-, 1.1.1.105, 1.1.1.300
   H(+) + retinal + NADPH ⇌ all-trans-retinol + NADP(+)  (intracellular)
   Genes: Sput200_1836

Subsystem: Retinol metabolism